Cardiolipin Biosynthesis CL(20:5(5Z,8Z,11Z,14Z,17Z)/18:0/18:2(9Z,12Z)/18:2(9Z,12Z)) (SMP0319095)

Organism: Mus musculus
Category: Metabolite Pathway / Metabolic

Summary
Cardiolipin (CL) is an important component of the inner mitochondrial membrane where it constitutes about 20% of the total lipid composition. It is essential for the optimal function of numerous enzymes that are involved in mitochondrial energy metabolism (Wikipedia). Cardiolipin biosynthesis occurs mainly in the mitochondria, but there also exists an alternative synthesis route for CDP-diacylglycerol that takes place in the endoplasmic reticulum. This second route may supplement this pathway. All membrane-localized enzymes are coloured dark green in the image. First, dihydroxyacetone phosphate (or glycerone phosphate) from glycolysis is used by the cytosolic enzyme glycerol-3-phosphate dehydrogenase [NAD(+)] to synthesize sn-glycerol 3-phosphate. Second, the mitochondrial outer membrane enzyme glycerol-3-phosphate acyltransferase esterifies an acyl-group to the sn-1 position of sn-glycerol 3-phosphate to form 1-acyl-sn-glycerol 3-phosphate (lysophosphatidic acid or LPA). Third, the enzyme 1-acyl-sn-glycerol-3-phosphate acyltransferase converts LPA into phosphatidic acid (PA or 1,2-diacyl-sn-glycerol 3-phosphate) by esterifying an acyl-group to the sn-2 position of the glycerol backbone. PA is then transferred to the inner mitochondrial membrane to continue cardiolipin synthesis. Fourth, magnesium-dependent phosphatidate cytidylyltransferase catalyzes the conversion of PA into CDP-diacylglycerol. Fifth, CDP-diacylglycerol--glycerol-3-phosphate 3-phosphatidyltransferase synthesizes phosphatidylglycerophosphate (PGP). Sixth, phosphatidylglycerophosphatase and protein-tyrosine phosphatase dephosphorylates PGP to form phosphatidylglycerol (PG). Last, cardiolipin synthase catalyzes the synthesis of cardiolipin by transferring a phosphatidyl group from a second CDP-diacylglycerol to PG. It requires a divalent metal cation cofactor.

Reactions among these elements
1. Dihydroxyacetone phosphate + NADH => Glycerol 3-phosphate + NAD; catalysed by Glycerol-3-phosphate dehydrogenase [NAD(+)], cytoplasmic (Gpd1)
2. Eicosapentaenoyl-CoA + Glycerol 3-phosphate => Coenzyme A + LysoPA(20:5(5Z,8Z,11Z,14Z,17Z)/0:0); catalysed by Glycerol-3-phosphate acyltransferase (Gpam)

Proteins
Glycerol-3-phosphate dehydrogenase [NAD(+)], cytoplasmic (Gpd1, P13707); Glycerol-3-phosphate dehydrogenase [NAD(+)], cytoplasmic (Gpd1, Q5DTS5); 1-Acyl-sn-glycerol-3-phosphate acyltransferase epsilon (Agpat5, Q9D1E8); 1-acyl-sn-glycerol-3-phosphate acyltransferase epsilon (Agpat5, Q8CGN6); Phosphatidate cytidylyltransferase 2 (Cds2, Q99L43); Phosphatidate cytidylyltransferase 2 (Cds2, Q6NSU1); CDP-diacylglycerol--glycerol-3-phosphate 3-phosphatidyltransferase, mitochondrial (Pgs1, Q8BHF7); CDP-diacylglycerol--glycerol-3-phosphate 3-phosphatidyltransferase, mitochondrial (Pgs1, Q8R4R7); Phosphatidylglycerophosphatase and protein-tyrosine phosphatase 1 (Ptpmt1, Q66GT5); Phosphatidylglycerophosphatase and protein-tyrosine phosphatase 1 (Ptpmt1, Q9D622); Glycerol-3-phosphate acyltransferase; Cardiolipin synthase

Genes in the diagram
Gpam, Crls1

Metabolites
CDP-DG(18:2(9Z,12Z)/18:2(9Z,12Z)); Coenzyme A; Cytidine monophosphate; Cytidine triphosphate; Dihydroxyacetone phosphate; Eicosapentaenoyl-CoA; Glycerol 3-phosphate; Hydrogen Ion; LysoPA(20:5(5Z,8Z,11Z,14Z,17Z)/0:0); NAD; NADH; PA(20:5(5Z,8Z,11Z,14Z,17Z)/18:0); PG(16:0/16:0); Phosphate; Pyrophosphate; Stearoyl-CoA; Water

References
PMID 3027100, PMID 3755721, PMID 3015943, PMID 1721057, PMID 16682971, PMID 16141072